One subsystem of KBase model GCF_000935025.1, a genome-scale metabolic model of Sphingomonas hengshuiensis: 12 reactions and 25 genes.
The model file names no subsystems; reactions are grouped by the subsystem or pathway that their identifiers have in BiGG, VMH, KEGG or MetaCyc, so a group may be only a fragment of its pathway.

- 2-Oxoglutarate + L-histidinol-phosphate <=> L-Glutamate + imidazole acetol-phosphate in the cytosol. 5-Amino-2-oxopentanoate:2-oxoglutarate aminotransferase (EC 2.6.1.9), encoded by TS85_RS19720.
- H2O + N-Formyl-L-glutamate <=> L-Glutamate + Formate in the cytosol. N-Formyl-L-glutamate amidohydrolase (EC 3.5.1.68), encoded by TS85_RS15920.
- ATP + PRPP => PPi + H+ + Phosphoribosyl-ATP in the cytosol. 1-(5-phospho-D-ribosyl)-ATP:diphosphate phospho-alpha-D-ribosyl-transferase (EC 2.4.2.17), encoded by TS85_RS23540 or TS85_RS01815.
- H2O + Phosphoribosyl-ATP => PPi + 2 H+ + Phosphoribosyl-AMP in the cytosol. Phosphoribosyl-ATP pyrophosphohydrolase (EC 3.6.1.31), encoded by TS85_RS06800 and TS85_RS00485.
- H2O + Phosphoribosyl-AMP <=> phosphoribosylformiminoaicar-phosphate in the cytosol. 1-(5-phospho-D-ribosyl)-AMP 1,6-hydrolase (EC 3.5.4.19), encoded by TS85_RS06800 and TS85_RS00485.
- H+ + phosphoribosylformiminoaicar-phosphate <=> phosphoribulosylformimino-AICAR-phosphate in the cytosol. N-(5'-Phospho-D-ribosylformimino)-5-amino-1- (5''-phospho-D-ribosyl)-4-imidazolecarboxamide ketol-isomerase (EC 5.3.1.16), encoded by TS85_RS00500.
- L-Glutamine + phosphoribulosylformimino-AICAR-phosphate => L-Glutamate + 2 H+ + D-erythro-imidazol-glycerol-phosphate + AICAR in the cytosol. Imidazole-glycerol-3-phosphate synthase (EC 2.4.2.-, 4.1.3.-, 4.3.2.10), encoded by TS85_RS00495 and TS85_RS00505.
- D-erythro-imidazol-glycerol-phosphate => H2O + imidazole acetol-phosphate in the cytosol. D-erythro-1-(Imidazol-4-yl)glycerol 3-phosphate hydro-lyase (EC 4.2.1.19), encoded by TS85_RS00515.
- H2O + L-histidinol-phosphate => Phosphate + L-Histidinol in the cytosol. L-Histidinol-phosphate phosphohydrolase (EC 3.1.3.15), encoded by TS85_RS16245 and TS85_RS21095.
- NAD + L-Histidinol <=> NADH + H+ + L-Histidinal in the cytosol. L-Histidinol:NAD+ oxidoreductase (EC 1.1.1.23), encoded by TS85_RS23545.
- H2O + NAD + L-Histidinal => NADH + 2 H+ + L-Histidine in the cytosol. L-Histidinal:NAD+ oxidoreductase (EC 1.1.1.23), encoded by TS85_RS23545.
- H2O + NAD + Imidazole acetaldehyde => NADH + 2 H+ + 4-Imidazoleacetate in the cytosol. Imidazole acetaldehyde:NAD+ oxidoreductase (EC 1.2.1.3), encoded by TS85_RS13340 and TS85_RS05655 and TS85_RS07925 and TS85_RS14985 and TS85_RS14920 and TS85_RS05690 and TS85_RS05665 and TS85_RS06260 and TS85_RS08160 and TS85_RS10200 and TS85_RS18760 and TS85_RS24225.

Subsystem: Histidine metabolism